One subsystem of Alkaliphilus_0 (cgj-tang/MAMBO_MCMC_run), a genome-scale metabolic model of Alkaliphilus metalliredigens QYMF: 6 reactions and 7 genes.
The model file names no subsystems; reactions are grouped by the subsystem or pathway that their identifiers have in BiGG, VMH, KEGG or MetaCyc, so a group may be only a fragment of its pathway.

1. UTP:D-Tagatose 6-phosphate 1-phosphotransferase, EC 2.7.1.11
   UTP + D-Tagatose 6-phosphate <=> UDP + H+ + D-Tagatose 1,6-biphosphate  (cytosol_0)
   Genes: fig|293826.6.peg.4195

2. CTP:D-Tagatose 6-phosphate 1-phosphotransferase, EC 2.7.1.11
   CTP + D-Tagatose 6-phosphate <=> H+ + CDP + D-Tagatose 1,6-biphosphate  (cytosol_0)
   Genes: fig|293826.6.peg.4195

3. ATP:D-tagatose-6-phosphate 1-phosphotransferase, EC 2.7.1.11, 2.7.1.144, 2.7.1.56
   ATP + D-Tagatose 6-phosphate <=> ADP + H+ + D-Tagatose 1,6-biphosphate  (cytosol_0)
   Genes: (((fig|293826.6.peg.4392) or (fig|293826.6.peg.863)) and unknown gene) or (fig|293826.6.peg.4189) or (fig|293826.6.peg.4195)

4. ITP:D-Tagatose 6-phosphate 1-phosphotransferase, EC 2.7.1.11
   ITP + D-Tagatose 6-phosphate <=> H+ + IDP + D-Tagatose 1,6-biphosphate  (cytosol_0)
   Genes: fig|293826.6.peg.4195

5. UDPglucose 4-epimerase, EC 5.1.3.2
   UDP-glucose <=> UDP-galactose  (cytosol_0)
   Genes: (fig|293826.6.peg.316) or (fig|293826.6.peg.3548)

6. 2 dehydro 3 deoxy D galactonate 6 phosphate D glyceraldehyde 3 phosphate lyase pyruvate forming, EC 4.1.2.21, 4.1.2.55
   2-Dehydro-3-deoxy-D-galactonate 6-phosphate <=> Pyruvate + Glyceraldehyde3-phosphate  (cytosol_0)
   Genes: fig|293826.6.peg.2252

Genes: fig|293826.6.peg.4195, fig|293826.6.peg.4392, fig|293826.6.peg.863, fig|293826.6.peg.4189, fig|293826.6.peg.316, fig|293826.6.peg.3548, fig|293826.6.peg.2252

Subsystem: Galactose metabolism